Glycerophospholipid metabolism in an organism or community that the file does not name
Subsystem of model_1 (rafaefarrukh/BSc_Thesis), a genome-scale metabolic model of an organism or community that the file does not name. It holds 57 reactions and 13 genes.
The model file names no subsystems; reactions are grouped by the subsystem or pathway that their identifiers have in BiGG, VMH, KEGG or MetaCyc, so a group may be only a fragment of its pathway.

reaction | equation | compartment | EC | gene rule | PMID
2AACLPGT160: 2 acyl acyl carrier protein glycerophospho glycerol acyltransferase  n C160 | 2-Acyl-sn-glycero-3-phosphoglycerol (n-C16:0) + Palmitoyl-ACP (n-C16:0ACP) → Acyl carrier protein + Phosphatidylglycerol (dihexadecanoyl, n-C16:0) | cytosol | - | BHNFPM_01290 | -
2AACLPGT161: 2 acyl acyl carrier protein glycerophospho glycerol acyltransferase  n C160 | 2-Acyl-sn-glycero-3-phosphoglycerol (n-C16:1) + Cis-hexadec-9-enoyl-[acyl-carrier protein] (n-C16:1) → Acyl carrier protein + Phosphatidylglycerol (dihexadec-9-enoyl, n-C16:1) | cytosol | - | BHNFPM_01290 | -
2AACLPGT180: 2 acyl acyl carrier protein glycerophospho glycerol acyltransferase  n C160 | 2-Acyl-sn-glycero-3-phosphoglycerol (n-C18:0) + Octadecanoyl-ACP (n-C18:0ACP) → Acyl carrier protein + Phosphatidylglycerol (dioctadecanoyl, n-C18:0) | cytosol | - | BHNFPM_01290 | -
2AACLPGT181: 2 acyl acyl carrier protein glycerophospho glycerol acyltransferase  n C160 | 2-Acyl-sn-glycero-3-phosphoglycerol (n-C18:1) + Cis-octadec-11-enoyl-[acyl-carrier protein] (n-C18:1) → Acyl carrier protein + Phosphatidylglycerol (dioctadec-11-enoyl, n-C18:1) | cytosol | - | BHNFPM_01290 | -
2AACLPPEAT160: 2 acyl acyl carrier protein glycerophospho glycerol acyltransferase  n C160 | 2-Acyl-sn-glycero-3-phosphoethanolamine (n-C16:0) + Palmitoyl-ACP (n-C16:0ACP) → Acyl carrier protein + Phosphatidylethanolamine (dihexadecanoyl, n-C16:0) | cytosol | - | BHNFPM_01290 | -
2AACLPPEAT161: 2 acyl acyl carrier protein glycerophospho glycerol acyltransferase  n C160 | 2-Acyl-sn-glycero-3-phosphoethanolamine (n-C16:1) + Cis-hexadec-9-enoyl-[acyl-carrier protein] (n-C16:1) → Acyl carrier protein + Phosphatidylethanolamine (dihexadec-9enoyl, n-C16:1) | cytosol | - | BHNFPM_01290 | -
2AACLPPEAT180: 2 acyl acyl carrier protein glycerophospho glycerol acyltransferase  n C160 | 2-Acyl-sn-glycero-3-phosphoethanolamine (n-C18:0) + Octadecanoyl-ACP (n-C18:0ACP) → Acyl carrier protein + Phosphatidylethanolamine (dioctadecanoyl, n-C18:0) | cytosol | - | BHNFPM_01290 | -
2AACLPPEAT181: 2 acyl acyl carrier protein glycerophospho glycerol acyltransferase  n C160 | 2-Acyl-sn-glycero-3-phosphoethanolamine (n-C18:1) + Cis-octadec-11-enoyl-[acyl-carrier protein] (n-C18:1) → Acyl carrier protein + Phosphatidylethanolamine (dioctadec-11-enoyl, n-C18:1) | cytosol | - | BHNFPM_01290 | -
ACPPAT160: Acyl-(acyl carrier protein):phosphate acyltransferase (C16:0) | H+ + Palmitoyl-ACP (n-C16:0ACP) + Phosphate → Acyl carrier protein + Hexadecanoyl-phosphate (n-C16:0) | cytosol | - | BHNFPM_02001 | -
APG3PAT160: Acyl-phosphate:glycerol-3-phosphate acyltransferase (C16:0) | Glycerol 3-phosphate + Hexadecanoyl-phosphate (n-C16:0) → 1-hexadecanoyl-sn-glycerol 3-phosphate + H+ + Phosphate | cytosol | - | BHNFPM_02200 | -
AGPAT160: 1-hexadecanoyl-sn-glycerol 3-phosphate O-acyltransferase (n-C16:0) | 1-hexadecanoyl-sn-glycerol 3-phosphate + Palmitoyl-ACP (n-C16:0ACP) → Acyl carrier protein + 1,2-dihexadecanoyl-sn-glycerol 3-phosphate | cytosol | 2.3.1.51 | BHNFPM_02730 | -
DASYN160: CDP-diacylglycerol synthetase (n-C16:0) | CTP + H+ + 1,2-dihexadecanoyl-sn-glycerol 3-phosphate → CDP-1,2-dihexadecanoylglycerol + Diphosphate | cytosol | 2.7.7.41 | BHNFPM_02436 or BHNFPM_03223 | -
CDPPT160 | CDP-1,2-dihexadecanoylglycerol + Myo-Inositol → CMP + H+ + Phosphatidyl 1D myo inositol | cytosol | - | - | -
ACPPAT161: Acyl-(acyl carrier protein):phosphate acyltransferase (C16:1) | H+ + Cis-hexadec-9-enoyl-[acyl-carrier protein] (n-C16:1) + Phosphate → Acyl carrier protein + Hexadecanoyl-phosphate (n-C16:1) | cytosol | - | BHNFPM_02001 | -
APG3PAT161: Acyl-phosphate:glycerol-3-phosphate acyltransferase (C16:1) | Glycerol 3-phosphate + Hexadecanoyl-phosphate (n-C16:1) → 1-hexadec-9-enoyl-sn-glycerol 3-phosphate + H+ + Phosphate | cytosol | - | BHNFPM_02200 | -
AGPAT161: 1-hexadec-7-enoyl-sn-glycerol 3-phosphate O-acyltransferase (n-C16:1) | 1-hexadec-9-enoyl-sn-glycerol 3-phosphate + Cis-hexadec-9-enoyl-[acyl-carrier protein] (n-C16:1) → Acyl carrier protein + 1,2-dihexadec-9-enoyl-sn-glycerol 3-phosphate | cytosol | 2.3.1.51 | BHNFPM_02730 | -
DASYN161: CDP-diacylglycerol synthetase (n-C16:1) | CTP + H+ + 1,2-dihexadec-9-enoyl-sn-glycerol 3-phosphate → CDP-1,2-dihexadec-9-enoylglycerol + Diphosphate | cytosol | 2.7.7.41 | BHNFPM_02436 or BHNFPM_03223 | -
PSSA161: Phosphatidylserine syntase (n-C16:1) | CDP-1,2-dihexadec-9-enoylglycerol + L-Serine → CMP + H+ + Phosphatidylserine (dihexadec-9-enoyl, n-C16:1) | cytosol | 2.7.8.8 | BHNFPM_02207 or BHNFPM_03016 | -
PSD161: Phosphatidylserine decarboxylase (n-C16:1) | H+ + Phosphatidylserine (dihexadec-9-enoyl, n-C16:1) → CO2 + Phosphatidylethanolamine (dihexadec-9enoyl, n-C16:1) | cytosol | 4.1.1.65 | - | -
ACPPAT180: Acyl-(acyl carrier protein):phosphate acyltransferase (C18:0) | H+ + Octadecanoyl-ACP (n-C18:0ACP) + Phosphate → Acyl carrier protein + Octadecanoyl-phosphate (n-C18:0) | cytosol | - | BHNFPM_02001 | -
APG3PAT180: Acyl-phosphate:glycerol-3-phosphate acyltransferase (C18:0) | Glycerol 3-phosphate + Octadecanoyl-phosphate (n-C18:0) → 1-octadecanoyl-sn-glycerol 3-phosphate + H+ + Phosphate | cytosol | - | BHNFPM_02200 | -
AGPAT180: 1-octadecanoyl-sn-glycerol 3-phosphate O-acyltransferase (n-C18:0) | 1-octadecanoyl-sn-glycerol 3-phosphate + Octadecanoyl-ACP (n-C18:0ACP) → Acyl carrier protein + 1,2-dioctadecanoyl-sn-glycerol 3-phosphate | cytosol | 2.3.1.51 | BHNFPM_02730 | -
DASYN180: CDP-diacylglycerol synthetase (n-C18:0) | CTP + H+ + 1,2-dioctadecanoyl-sn-glycerol 3-phosphate → CDP-1,2-dioctadecanoylglycerol + Diphosphate | cytosol | 2.7.7.41 | BHNFPM_02436 or BHNFPM_03223 | -
PSSA180: Phosphatidylserine syntase (n-C18:0) | CDP-1,2-dioctadecanoylglycerol + L-Serine → CMP + H+ + Phosphatidylserine (dioctadecanoyl, n-C18:0) | cytosol | 2.7.8.8 | BHNFPM_02207 or BHNFPM_03016 | -
PSD180: Phosphatidylserine decarboxylase (n-C18:0) | H+ + Phosphatidylserine (dioctadecanoyl, n-C18:0) → CO2 + Phosphatidylethanolamine (dioctadecanoyl, n-C18:0) | cytosol | 4.1.1.65 | - | -
ACPPAT181: Acyl-(acyl carrier protein):phosphate acyltransferase (C18:1) | H+ + Cis-octadec-11-enoyl-[acyl-carrier protein] (n-C18:1) + Phosphate → Acyl carrier protein + Octadecanoyl-phosphate (n-C18:1) | cytosol | - | BHNFPM_02001 | -
APG3PAT181: Acyl-phosphate:glycerol-3-phosphate acyltransferase (C18:1) | Glycerol 3-phosphate + Octadecanoyl-phosphate (n-C18:1) → 1-octadec-11-enoyl-sn-glycerol 3-phosphate + H+ + Phosphate | cytosol | - | BHNFPM_02200 | -
AGPAT181: 1-octadec-7-enoyl-sn-glycerol 3-phosphate O-acyltransferase (n-C18:1) | 1-octadec-11-enoyl-sn-glycerol 3-phosphate + Cis-octadec-11-enoyl-[acyl-carrier protein] (n-C18:1) → Acyl carrier protein + 1,2-dioctadec-11-enoyl-sn-glycerol 3-phosphate | cytosol | 2.3.1.51 | BHNFPM_02730 | -
DASYN181: CDP-diacylglycerol synthetase (n-C18:1) | CTP + H+ + 1,2-dioctadec-11-enoyl-sn-glycerol 3-phosphate → CDP-1,2-dioctadec-11-enoylglycerol + Diphosphate | cytosol | 2.7.7.41 | BHNFPM_02436 or BHNFPM_03223 | -
PGSA181: Phosphatidylglycerol synthase (n-C18:1) | CDP-1,2-dioctadec-11-enoylglycerol + Glycerol 3-phosphate → CMP + H+ + Phosphatidylglycerophosphate (dioctadec-11-enoyl, n-C18:1) | cytosol | 2.7.8.5 | - | -
ALR4x: Aldose reductase (acetol) | Acetol cytosol + H+ + Nicotinamide adenine dinucleotide - reduced → (R)-Propane-1,2-diol + Nicotinamide adenine dinucleotide | cytosol | - | - | -
DAGK160: Diacylglycerol kinase (n-C16:0) | 1,2-Diacyl-sn-glycerol (dihexadecanoyl, n-C16:0) + ATP → ADP + H+ + 1,2-dihexadecanoyl-sn-glycerol 3-phosphate | cytosol | 2.7.1.107 | BHNFPM_03294 | -
LPLIPAL2E161: Lysophospholipase L2 (2-acylglycerophosphoethanolamine, n-C16:1) | 2-Acyl-sn-glycero-3-phosphoethanolamine (n-C16:1) + H2O → Sn-Glycero-3-phosphoethanolamine + H+ + Hexadecenoate (n-C16:1) | cytosol | - | - | -
GPDDA2: Glycerophosphodiester phosphodiesterase (Glycerophosphoethanolamine) | Sn-Glycero-3-phosphoethanolamine + H2O → Ethanolamine + Glycerol 3-phosphate + H+ | cytosol | 3.1.4.2, 3.1.4.46 | BHNFPM_02838 | -
G3PAT160: Glycerol-3-phosphate acyltransferase (C16:0) | Glycerol 3-phosphate + Palmitoyl-ACP (n-C16:0ACP) → 1-hexadecanoyl-sn-glycerol 3-phosphate + Acyl carrier protein | cytosol | 2.3.1.15 | BHNFPM_04357 | -
G3PAT161: Glycerol-3-phosphate acyltransferase (C16:1) | Glycerol 3-phosphate + Cis-hexadec-9-enoyl-[acyl-carrier protein] (n-C16:1) → 1-hexadec-9-enoyl-sn-glycerol 3-phosphate + Acyl carrier protein | cytosol | 2.3.1.15 | BHNFPM_04357 | -
G3PAT180: Glycerol-3-phosphate acyltransferase (C18:0) | Glycerol 3-phosphate + Octadecanoyl-ACP (n-C18:0ACP) → 1-octadecanoyl-sn-glycerol 3-phosphate + Acyl carrier protein | cytosol | 2.3.1.15 | BHNFPM_04357 | -
G3PAT181: Glycerol-3-phosphate acyltransferase (C18:1) | Glycerol 3-phosphate + Cis-octadec-11-enoyl-[acyl-carrier protein] (n-C18:1) → 1-octadec-11-enoyl-sn-glycerol 3-phosphate + Acyl carrier protein | cytosol | 2.3.1.15 | BHNFPM_04357 | -
G3PD1ir: Glycerol 3 phosphate dehydrogenase  NAD | Dihydroxyacetone phosphate + H+ + Nicotinamide adenine dinucleotide - reduced ⇌ Glycerol 3-phosphate + Nicotinamide adenine dinucleotide | cytosol | 1.1.1.8, 1.1.1.94 | BHNFPM_02722 | -
G3PD4: Glycerol 3 phosphate dehydrogenase  menaquinone 7 | Glycerol 3-phosphate + Menaquinone 7 → Dihydroxyacetone phosphate + Menaquinol 7 | cytosol | - | BHNFPM_02325 | -
LPLIPAL2G181: Lysophospholipase L2 (2-acylglycerophosphoglycerol, n-C18:1) | 2-Acyl-sn-glycero-3-phosphoglycerol (n-C18:1) + H2O → Glycerophosphoglycerol + H+ + Octadecenoate (n-C18:1) | cytosol | - | - | -
GPDDA4: Glycerophosphodiester phosphodiesterase (Glycerophosphoglycerol) | Glycerophosphoglycerol + H2O → Glycerol 3-phosphate + Glycerol + H+ | cytosol | 3.1.4.46 | BHNFPM_02838 | -
PGPP181pp: Phosphatidylglycerol phosphate phosphatase (periplasm, n-C18:1) | H2O + Phosphatidylglycerophosphate (dioctadec-11-enoyl, n-C18:1) → Phosphatidylglycerol (dioctadec-11-enoyl, n-C18:1) + Phosphate | periplasm | 3.1.3.27 | - | -
PLIPA1G181pp: Phospholipase A1 (phosphatidylglycerol, n-C18:1) (periplasm) | H2O + Phosphatidylglycerol (dioctadec-11-enoyl, n-C18:1) → 2-Acyl-sn-glycero-3-phosphoglycerol (n-C18:1) + H+ + Octadecenoate (n-C18:1) | periplasm | - | - | -
PLIPA1E160pp: Phospholipase A1 (phosphatidylethanolamine, n-C16:0) (periplasm) | H2O + Phosphatidylethanolamine (dihexadecanoyl, n-C16:0) → 2-Acyl-sn-glycero-3-phosphoethanolamine (n-C16:0) + H+ + Hexadecanoate (n-C16:0) | periplasm | 3.1.1.32 | - | -
PLIPA1E161pp: Phospholipase A1 (phosphatidylethanolamine, n-C16:1) (periplasm) | H2O + Phosphatidylethanolamine (dihexadec-9enoyl, n-C16:1) → 2-Acyl-sn-glycero-3-phosphoethanolamine (n-C16:1) + H+ + Hexadecenoate (n-C16:1) | periplasm | - | - | -
PLIPA1E180pp: Phospholipase A1 (phosphatidylethanolamine, n-C18:0) (periplasm) | H2O + Phosphatidylethanolamine (dioctadecanoyl, n-C18:0) → 2-Acyl-sn-glycero-3-phosphoethanolamine (n-C18:0) + H+ + Octadecanoate (n-C18:0) | periplasm | 3.1.1.32 | - | -
PLIPA1E181pp: Phospholipase A1 (phosphatidylethanolamine, n-C18:1) (periplasm) | H2O + Phosphatidylethanolamine (dioctadec-11-enoyl, n-C18:1) → 2-Acyl-sn-glycero-3-phosphoethanolamine (n-C18:1) + H+ + Octadecenoate (n-C18:1) | periplasm | - | - | -
PLIPA1G160pp: Phospholipase A1 (phosphatidylglycerol, n-C16:0) (periplasm) | H2O + Phosphatidylglycerol (dihexadecanoyl, n-C16:0) → 2-Acyl-sn-glycero-3-phosphoglycerol (n-C16:0) + H+ + Hexadecanoate (n-C16:0) | periplasm | - | - | -
PLIPA1G161pp: Phospholipase A1 (phosphatidylglycerol, n-C16:1) (periplasm) | H2O + Phosphatidylglycerol (dihexadec-9-enoyl, n-C16:1) → 2-Acyl-sn-glycero-3-phosphoglycerol (n-C16:1) + H+ + Hexadecenoate (n-C16:1) | periplasm | - | - | -
PLIPA1G180pp: Phospholipase A1 (phosphatidylglycerol, n-C18:0) (periplasm) | H2O + Phosphatidylglycerol (dioctadecanoyl, n-C18:0) → 2-Acyl-sn-glycero-3-phosphoglycerol (n-C18:0) + H+ + Octadecanoate (n-C18:0) | periplasm | - | - | -
PLIPA2A160pp: Phospholipase A2 (phosphatidate, n-C16:0) (periplasm) | H2O + 1,2-dihexadecanoyl-sn-glycerol 3-phosphate → 1-hexadecanoyl-sn-glycerol 3-phosphate + H+ + Hexadecanoate (n-C16:0) | periplasm | 3.1.1.4 | - | -
LPLIPAL1A160pp: Lysophospholipase L1 (2-acylglycerophosphotidate, n-C16:0) (periplasm) | 1-hexadecanoyl-sn-glycerol 3-phosphate + H2O → Glycerol 3-phosphate + H+ + Hexadecanoate (n-C16:0) | periplasm | 3.1.1.5 | - | -
PLIPA2A161pp: Phospholipase A2 (phosphatidate, n-C16:1) (periplasm) | H2O + 1,2-dihexadec-9-enoyl-sn-glycerol 3-phosphate → 1-hexadec-9-enoyl-sn-glycerol 3-phosphate + H+ + Hexadecenoate (n-C16:1) | periplasm | - | - | -
LPLIPAL1A161pp: Lysophospholipase L1 (2-acylglycerophosphotidate, n-C16:1) (periplasm) | 1-hexadec-9-enoyl-sn-glycerol 3-phosphate + H2O → Glycerol 3-phosphate + H+ + Hexadecenoate (n-C16:1) | periplasm | - | - | -
PLIPA2E180pp: Phospholipase A2 (phosphatidylethanolamine, n-C18:0) (periplasm) | H2O + Phosphatidylethanolamine (dioctadecanoyl, n-C18:0) → 1-Acyl-sn-glycero-3-phosphoethanolamine (n-C18:0) + H+ + Octadecanoate (n-C18:0) | periplasm | - | - | -
LPLIPAL1E180pp: Lysophospholipase L1 (2-acylglycerophosphoethanolamine, n-C18:0) (periplasm) | 1-Acyl-sn-glycero-3-phosphoethanolamine (n-C18:0) + H2O → Sn-Glycero-3-phosphoethanolamine + H+ + Octadecanoate (n-C18:0) | periplasm | - | - | -

Genes: BHNFPM_01290, BHNFPM_02001, BHNFPM_02730, BHNFPM_02200, BHNFPM_03294, BHNFPM_02436, BHNFPM_03223, BHNFPM_04357, BHNFPM_02722, BHNFPM_02325, BHNFPM_02838, BHNFPM_02207, BHNFPM_03016